Path2Models BMID000000141059: Glycosaminoglycan degradation
Organism: Streptococcus agalactiae serotype III (strain NEM316)
1 reaction and 1 gene.
The model assigns no subsystems; reactions are grouped by the KEGG pathway of their KEGG reaction, so a group may be only a fragment of its pathway. Arrows are two-way because the pipeline did not curate directions.

1. MNXR17580_i, EC 3.2.1.31
   H2O + MNXM9339 ⇌ D-glucopyranuronate + MNXM9322  (intracellular)
   Genes: gbs0671
   KEGG R07818